AGORA2 Lactococcus garvieae 8831: Biotin metabolism
Organism: Lactococcus garvieae 8831
3 reactions and 6 genes.
Reactions are grouped by the subsystem they have in other AGORA2 strains.

- Biotin amide + H2O <-> Biotin + Ammonium in the cytoplasm. Biotin-amide amidohydrolase, encoded by LG8831_RS0108105 or LG8831_RS0104115.
- Holocarboxylase (biotin covalent bound to Lys residue of apoC) + ATP + Bicarbonate -> ADP + Carboxybiotin-carboxyl-carrier protein + H+ + phosphate in the cytoplasm. biotin-carboxyl-carrier-protein:carbon-dioxide ligase (ADP-forming), encoded by (LG8831_RS0106485 and LG8831_RS0108330 and LG8831_RS0106495 and unknown gene) or WP_019293379.1.
- Biocytin + H2O -> Biotin + L-lysine in the cytoplasm. Biotinidase (Biotin) (EC 3.5.1.12), encoded by LG8831_RS0108105 or LG8831_RS0104115. MetaNetX MNXR96331.

Genes: LG8831_RS0108105, LG8831_RS0104115, LG8831_RS0106485, LG8831_RS0108330, LG8831_RS0106495, WP_019293379.1